One subsystem of Gut microbiome atlas model msp_0378, a genome-scale metabolic model of [Eubacterium] sp. CAG:156 (metagenomic species pangenome msp_0378): 5 reactions.
The model file names no subsystems; reactions are grouped by the subsystem or pathway that their identifiers have in BiGG, VMH, KEGG or MetaCyc, so a group may be only a fragment of its pathway.

- ATP + Pyridoxal → ADP + Pyridoxal phosphate in the cytosol. ATP:pyridoxal 5'-phosphotransferase (EC 2.7.1.35), no gene assigned.
- ATP + Pyridoxol → ADP + Pyridoxine phosphate in the cytosol. ATP:pyridoxal 5'-phosphotransferase (EC 2.7.1.35), no gene assigned.
- ATP + PM → ADP + Pyridoxamine phosphate in the cytosol. ATP:pyridoxal 5'-phosphotransferase (EC 2.7.1.35), no gene assigned.
- 2-Oxoglutarate + 4-(Phosphonooxy)-threonine ⇌ L-Glutamate + 2-Oxo-3-hydroxy-4-phosphobutanoate in the cytosol. O-Phospho-4-hydroxy-L-threonine:2-oxoglutarate aminotransferase (EC 2.6.1.52), no gene assigned.
- H2O + 4-(Phosphonooxy)-threonine → Phosphate + H+ + 4-Hydroxy-L-threonine in the cytosol. O-Phospho-4-hydroxy-L-threonine phospho-lyase (adding water) (EC 4.2.3.1), no gene assigned.

Subsystem: Vitamin B6 metabolism